A KEGG organism pathway
Organism: Methylomagnum ishizawai (Prokaryotes > Bacteria > other Gammaproteobacteria > Methylomagnum) (part 1 of 2)
Genes are placed on KEGG's reference pathway by orthology. The organism may not use every step.

[Reaction sequence 1 (genes listed for only part of it)]
(1) CO2 + D-Ribulose 1,5-bisphosphate <=> 3-Phospho-D-glycerate. D-Ribulose 1,5-bisphosphate + CO2 + H2O <=> 2 3-Phospho-D-glycerate (R00024, EC 4.1.1.39). Catalysed by ribulose-bisphosphate carboxylase large chain: cbbL (MishRS11D_12090); ribulose-bisphosphate carboxylase small chain: rbcS (MishRS11D_12100).
(2) 3-Phospho-D-glycerate <=> 3-Phospho-D-glyceroyl phosphate. ATP + 3-Phospho-D-glycerate <=> ADP + 3-Phospho-D-glyceroyl phosphate (R01512, EC 2.7.2.3). Catalysed by phosphoglycerate kinase: pgk (MishRS11D_18970).
(3) 3-Phospho-D-glyceroyl phosphate <=> D-Glyceraldehyde 3-phosphate. D-Glyceraldehyde 3-phosphate + Orthophosphate + NAD+ <=> 3-Phospho-D-glyceroyl phosphate + NADH + H+ (R01061, EC 1.2.1.12). Catalysed by glyceraldehyde 3-phosphate dehydrogenase (phosphorylating): gapA (MishRS11D_10990).
(4) D-Glyceraldehyde 3-phosphate <=> Glycerone phosphate (R01015, EC 5.3.1.1). Catalysed by triosephosphate isomerase (TIM): tpiA (MishRS11D_19430).
(5) D-Glyceraldehyde 3-phosphate + Glycerone phosphate <=> D-Fructose 1,6-bisphosphate. D-Fructose 1,6-bisphosphate <=> Glycerone phosphate + D-Glyceraldehyde 3-phosphate (R01068, EC 4.1.2.13). Catalysed by fructose-bisphosphate aldolase, class II: fbaA (MishRS11D_17090), fbaB (MishRS11D_40350).
(6) D-Fructose 1,6-bisphosphate <=> D-Fructose 6-phosphate. D-Fructose 1,6-bisphosphate + H2O <=> D-Fructose 6-phosphate + Orthophosphate (R00762, EC 3.1.3.11). Catalysed by fructose-1,6-bisphosphatase I: fbp (MishRS11D_11010).
(7) D-Fructose 6-phosphate + D-Glyceraldehyde 3-phosphate <=> D-Erythrose 4-phosphate + D-Xylulose 5-phosphate (R01067, EC 2.2.1.1). Catalysed by transketolase: MishRS11D_33760, tktA (MishRS11D_40340), MishRS11D_42630, MishRS11D_42640.
(8) D-Erythrose 4-phosphate + Glycerone phosphate <=> Sedoheptulose 1,7-bisphosphate. Sedoheptulose 1,7-bisphosphate <=> Glycerone phosphate + D-Erythrose 4-phosphate (R01829, EC 4.1.2.13). Catalysed by fructose-bisphosphate aldolase, class II: fbaA, fbaB.
(9) From the product of step 7: D-Erythrose 4-phosphate + D-Fructose 6-phosphate <=> Sedoheptulose 7-phosphate + D-Glyceraldehyde 3-phosphate. Sedoheptulose 7-phosphate + D-Glyceraldehyde 3-phosphate <=> D-Erythrose 4-phosphate + D-Fructose 6-phosphate (R08575, EC 2.2.1.2). Catalysed by transaldolase: tal (MishRS11D_32900).
(10) From the product of step 8: Sedoheptulose 1,7-bisphosphate <=> Sedoheptulose 7-phosphate. Reaction R01845. No gene is listed for this step.
(11) Sedoheptulose 7-phosphate + D-Glyceraldehyde 3-phosphate <=> D-Ribose 5-phosphate + D-Xylulose 5-phosphate (R01641, EC 2.2.1.1). Catalysed by transketolase: MishRS11D_33760, tktA, MishRS11D_42630, MishRS11D_42640.
(12) D-Ribose 5-phosphate <=> D-Ribulose 5-phosphate (R01056, EC 5.3.1.6). Catalysed by ribose 5-phosphate isomerase A: rpiA (MishRS11D_29610); ribose 5-phosphate isomerase B: rpiB (MishRS11D_45190).
(13) From the product of step 11: D-Xylulose 5-phosphate <=> D-Ribulose 5-phosphate. D-Ribulose 5-phosphate <=> D-Xylulose 5-phosphate (R01529, EC 5.1.3.1). Catalysed by ribulose-phosphate 3-epimerase: MishRS11D_02190, MishRS11D_36360.
(14) D-Ribulose 5-phosphate <=> D-Ribulose 1,5-bisphosphate. ATP + D-Ribulose 5-phosphate <=> ADP + D-Ribulose 1,5-bisphosphate (R01523, EC 2.7.1.19). Catalysed by phosphoribulokinase: cbbP (MishRS11D_40360).

[Reaction sequence 2]
(1) beta-D-Glucose 6-phosphate <=> D-Glucono-1,5-lactone 6-phosphate. beta-D-Glucose 6-phosphate + NADP+ <=> D-Glucono-1,5-lactone 6-phosphate + NADPH + H+ (R02736, EC 1.1.1.363, 1.1.1.49). Catalysed by glucose-6-phosphate 1-dehydrogenase: zwf_1 (MishRS11D_09610), zwf_2 (MishRS11D_23570). Alternatively: beta-D-Glucose 6-phosphate + NAD+ <=> D-Glucono-1,5-lactone 6-phosphate + NADH + H+ (R10907, EC 1.1.1.363). Catalysed by glucose-6-phosphate 1-dehydrogenase: zwf_1, zwf_2.
(2) D-Glucono-1,5-lactone 6-phosphate <=> 6-Phospho-D-gluconate. D-Glucono-1,5-lactone 6-phosphate + H2O <=> 6-Phospho-D-gluconate (R02035, EC 3.1.1.31). Catalysed by 6-phosphogluconolactonase: MishRS11D_06820.
(3) 6-Phospho-D-gluconate <=> D-Ribulose 5-phosphate. 6-Phospho-D-gluconate + NADP+ <=> D-Ribulose 5-phosphate + CO2 + NADPH + H+ (R01528, EC 1.1.1.44). Catalysed by 6-phosphogluconate dehydrogenase: MishRS11D_09600. Alternatively: 6-Phospho-D-gluconate + NAD+ <=> D-Ribulose 5-phosphate + CO2 + NADH + H+ (R10221, EC 1.1.1.343). Catalysed by 6-phosphogluconate dehydrogenase: MishRS11D_09600.
(4) D-Ribulose 5-phosphate <=> D-Xylulose 5-phosphate. Reaction R01529 (MishRS11D_02190, MishRS11D_36360), as in step 13 of reaction sequence 1.
(5) From the product of step 3: D-Ribulose 5-phosphate <=> D-Ribose 5-phosphate. Reaction R01056 (rpiA, rpiB), as in step 12 of reaction sequence 1.
(6) D-Ribose 5-phosphate + D-Xylulose 5-phosphate <=> Sedoheptulose 7-phosphate + D-Glyceraldehyde 3-phosphate. Reaction R01641 (MishRS11D_33760, tktA, MishRS11D_42630, MishRS11D_42640), as in step 11 of reaction sequence 1.
(7) Sedoheptulose 7-phosphate + D-Glyceraldehyde 3-phosphate <=> D-Erythrose 4-phosphate + D-Fructose 6-phosphate. Reaction R08575 (tal), as in step 9 of reaction sequence 1.
(8) D-Erythrose 4-phosphate + D-Xylulose 5-phosphate <=> D-Fructose 6-phosphate + D-Glyceraldehyde 3-phosphate. Reaction R01067 (MishRS11D_33760, tktA, MishRS11D_42630, MishRS11D_42640), as in step 7 of reaction sequence 1.
(9) D-Fructose 6-phosphate <=> alpha-D-Glucose 6-phosphate. alpha-D-Glucose 6-phosphate <=> D-Fructose 6-phosphate (R13199, EC 5.3.1.9). Catalysed by glucose-6-phosphate isomerase: pgi (MishRS11D_06810).
(10) alpha-D-Glucose 6-phosphate <=> beta-D-Glucose 6-phosphate (R02739, EC 5.1.3.15, 5.3.1.9). Catalysed by glucose-6-phosphate 1-epimerase: MishRS11D_03440; glucose-6-phosphate isomerase: pgi.

[Reaction sequence 3]
(1) Nitrate <=> Nitrite. Nitrite + Acceptor + H2O <=> Nitrate + Reduced acceptor (R00798, EC 1.7.99.-). Catalysed by assimilatory nitrate reductase catalytic subunit: MishRS11D_08340.
(2) Nitrite <=> Ammonia. Ammonia + 3 NAD+ + 2 H2O <=> Nitrite + 3 NADH + 3 H+ (R00787, EC 1.7.1.4). Catalysed by nitrite reductase [NAD(P)H] small subunit: nirD_1 (MishRS11D_08330); nitrite reductase [NAD(P)H] large subunit: nirB-1 (MishRS11D_08320). Alternatively: Ammonia + 3 NADP+ + 2 H2O <=> Nitrite + 3 NADPH + 3 H+ (R00789, EC 1.7.1.4). Catalysed by nitrite reductase [NAD(P)H] small subunit: nirD_1; nitrite reductase [NAD(P)H] large subunit: nirB-1.

[Reaction sequence 4]
(1) D-Fructose 6-phosphate <=> D-arabino-Hex-3-ulose 6-phosphate. D-arabino-Hex-3-ulose 6-phosphate <=> D-Fructose 6-phosphate (R05339, EC 5.3.1.27). Catalysed by 6-phospho-3-hexuloisomerase: MishRS11D_06520.
(2) D-arabino-Hex-3-ulose 6-phosphate <=> D-Ribulose 5-phosphate. D-Ribulose 5-phosphate + Formaldehyde <=> D-arabino-Hex-3-ulose 6-phosphate (R05338, EC 4.1.2.43). Catalysed by 3-hexulose-6-phosphate synthase: MishRS11D_06510.
(3) D-Ribulose 5-phosphate <=> D-Ribose 5-phosphate. Reaction R01056 (rpiA, rpiB), as in step 12 of reaction sequence 1.

[Reaction sequence 5]
(1) Methane <=> Methanol. Methane + Oxygen + NADH + H+ <=> Methanol + NAD+ + H2O (R01142, EC 1.14.13.25). Catalysed by methane monooxygenase component A alpha chain: MishRS11D_39930; methane monooxygenase component A beta chain: MishRS11D_39920; methane monooxygenase component A gamma chain: MishRS11D_39900; methane monooxygenase regulatory protein B: MishRS11D_39910; methane monooxygenase component C: ascD (MishRS11D_39880); methane monooxygenase component D: MishRS11D_39890. Alternatively: Methane + Hydroquinone + Oxygen <=> Methanol + Quinone + H2O (R09518, EC 1.14.18.3). Catalysed by methane monooxygenase subunit A: MishRS11D_20920, MishRS11D_40480, MishRS11D_42080; methane/ammonia monooxygenase subunit B: MishRS11D_20930, MishRS11D_40470, MishRS11D_42090; methane/ammonia monooxygenase subunit C: MishRS11D_10350, MishRS11D_20910, MishRS11D_40490, MishRS11D_42100.
(2) Methanol <=> Formaldehyde. Methanol + 2 Ferricytochrome cL <=> Formaldehyde + 2 Ferrocytochrome cL + 2 H+ (R01146, EC 1.1.2.10, 1.1.2.7). Catalysed by methanol dehydrogenase (cytochrome c) subunit 1: MishRS11D_34140; methanol dehydrogenase (cytochrome c) subunit 2: MishRS11D_34170; lanthanide-dependent methanol dehydrogenase: MishRS11D_09070, MishRS11D_10310.

[Reaction sequence 6]
(1) Acetyl-CoA <=> Acetyl phosphate. Acetyl-CoA + Orthophosphate <=> CoA + Acetyl phosphate (R00230, EC 2.3.1.8). Catalysed by phosphate acetyltransferase: pta (MishRS11D_35220).
(2) Acetyl phosphate <=> Acetate. ATP + Acetate <=> ADP + Acetyl phosphate (R00315, EC 2.7.2.1). Catalysed by acetate kinase: ackA (MishRS11D_35230).

[Reaction sequence 7 (genes listed for only part of it)]
(1) Acetyl-CoA <=> Pyruvate. 2 Reduced ferredoxin + Acetyl-CoA + CO2 + 2 H+ <=> 2 Oxidized ferredoxin + Pyruvate + CoA (R01196, EC 1.2.7.1). Catalysed by pyruvate-ferredoxin/flavodoxin oxidoreductase: nifJ-1 (MishRS11D_17730). Alternatively: Pyruvate + CoA + Oxidized flavodoxin <=> Acetyl-CoA + CO2 + Reduced flavodoxin (R10866, EC 1.2.8.1). Catalysed by pyruvate-ferredoxin/flavodoxin oxidoreductase: nifJ-1.
(2) Pyruvate <=> Phosphoenolpyruvate. ATP + Pyruvate + H2O <=> AMP + Phosphoenolpyruvate + Orthophosphate (R00199, EC 2.7.9.2). Catalysed by pyruvate, water dikinase: ppsA (MishRS11D_32360). Alternatively: ATP + Pyruvate + Orthophosphate <=> AMP + Phosphoenolpyruvate + Diphosphate (R00206, EC 2.7.9.1). Catalysed by pyruvate, orthophosphate dikinase: MishRS11D_30110.
(3) Phosphoenolpyruvate <=> Oxaloacetate. Reaction R00345. No gene is listed for this step.
* Alternative to steps 2-3: Pyruvate <=> Oxaloacetate. ATP + Pyruvate + HCO3- <=> ADP + Orthophosphate + Oxaloacetate (R00344, EC 6.4.1.1). Catalysed by pyruvate carboxylase subunit A: MishRS11D_08090; pyruvate carboxylase subunit B: MishRS11D_08100.
(4) Oxaloacetate <=> (S)-Malate. (S)-Malate + NAD+ <=> Oxaloacetate + NADH + H+ (R00342, EC 1.1.1.37). Catalysed by malate dehydrogenase: mdh (MishRS11D_00710).
(5) (S)-Malate <=> Fumarate. (S)-Malate <=> Fumarate + H2O (R01082, EC 4.2.1.2). Catalysed by fumarate hydratase, class II: fumC (MishRS11D_23320).
(6) Fumarate <=> Succinate. Quinone + Succinate <=> Hydroquinone + Fumarate (R02164, EC 1.3.5.1). Catalysed by succinate dehydrogenase flavoprotein subunit: MishRS11D_24150; succinate dehydrogenase iron-sulfur subunit: sdhB (MishRS11D_24140); succinate dehydrogenase cytochrome b subunit: MishRS11D_24170; succinate dehydrogenase membrane anchor subunit: sdhD (MishRS11D_24160).
(7) Succinate <=> Succinyl-CoA. ATP + Succinate + CoA <=> ADP + Orthophosphate + Succinyl-CoA (R00405, EC 6.2.1.5). Catalysed by succinyl-CoA synthetase alpha subunit: sucD_1 (MishRS11D_08790); succinyl-CoA synthetase beta subunit: sucC_1 (MishRS11D_08780).
(8) Succinyl-CoA <=> 2-Oxoglutarate. Reaction R01197. No gene is listed for this step.
(9) 2-Oxoglutarate <=> Isocitrate. Isocitrate + NADP+ <=> 2-Oxoglutarate + CO2 + NADPH + H+ (R00267, EC 1.1.1.42). Catalysed by isocitrate dehydrogenase: MishRS11D_30020.
(10) Isocitrate <=> cis-Aconitate. Isocitrate <=> cis-Aconitate + H2O (R01900, EC 4.2.1.3). Catalysed by aconitate hydratase 2 / 2-methylisocitrate dehydratase: acnB (MishRS11D_15160).
(11) cis-Aconitate <=> Citrate. Citrate <=> cis-Aconitate + H2O (R01325, EC 4.2.1.3). Catalysed by aconitate hydratase 2 / 2-methylisocitrate dehydratase: acnB.
(12) Citrate <=> (3S)-Citryl-CoA. Reaction R01322. No gene is listed for this step.
(13) (3S)-Citryl-CoA <=> Oxaloacetate + Acetyl-CoA. (3S)-Citryl-CoA <=> Acetyl-CoA + Oxaloacetate (R00354, EC 4.1.3.34). Catalysed by citryl-CoA lyase: MishRS11D_23480.

[Reaction sequence 8 (genes listed for only part of it)]
(1) Glycine <=> L-Serine. 5,10-Methylenetetrahydrofolate + Glycine + H2O <=> Tetrahydrofolate + L-Serine (R00945, EC 2.1.2.1). Catalysed by glycine hydroxymethyltransferase: glyA2 (MishRS11D_11390), MishRS11D_46570.
(2) L-Serine <=> Hydroxypyruvate. L-Serine + Glyoxylate <=> Hydroxypyruvate + Glycine (R00588, EC 2.6.1.45). Catalysed by alanine-glyoxylate transaminase / serine-glyoxylate transaminase / serine-pyruvate transaminase: agxT (MishRS11D_26210).
(3) Hydroxypyruvate <=> D-Glycerate. Reaction R01388. No gene is listed for this step.
(4) D-Glycerate <=> 2-Phospho-D-glycerate. Reaction R08572. No gene is listed for this step.
(5) 2-Phospho-D-glycerate <=> Phosphoenolpyruvate. 2-Phospho-D-glycerate <=> Phosphoenolpyruvate + H2O (R00658, EC 4.2.1.11). Catalysed by enolase 1/2/3: eno (MishRS11D_13510).
(6) Phosphoenolpyruvate <=> Oxaloacetate. Reaction R00345. No gene is listed for this step.
(7) Oxaloacetate <=> (S)-Malate. Reaction R00342 (mdh), as in step 4 of reaction sequence 7.
(8) (S)-Malate <=> L-Malyl-CoA. ATP + (S)-Malate + CoA <=> ADP + Orthophosphate + L-Malyl-CoA (R01256, EC 6.2.1.9). Catalysed by malate-CoA ligase subunit alpha: sucD_2 (MishRS11D_11810); malate-CoA ligase subunit beta: sucC_2 (MishRS11D_11820).
(9) L-Malyl-CoA <=> Glyoxylate. L-Malyl-CoA <=> Acetyl-CoA + Glyoxylate (R00473, EC 4.1.3.24). Catalysed by malyl-CoA/(S)-citramalyl-CoA lyase: MishRS11D_11830.
(10) Glyoxylate <=> Glycine. Reaction R00588 (agxT), as in step 2 of reaction sequence 8.

[Reaction sequence 9]
(1) Sulfate <=> Adenylyl sulfate. ATP + Sulfate <=> Diphosphate + Adenylyl sulfate (R00529, EC 2.7.7.4). Catalysed by sulfate adenylyltransferase subunit 1: cysNC (MishRS11D_33740); sulfate adenylyltransferase subunit 2: cysD (MishRS11D_33750).
(2) Adenylyl sulfate <=> 3'-Phosphoadenylyl sulfate. ATP + Adenylyl sulfate <=> ADP + 3'-Phosphoadenylyl sulfate (R00509, EC 2.7.1.25). Catalysed by adenylylsulfate kinase: cysC1 (MishRS11D_14830).
(3) 3'-Phosphoadenylyl sulfate <=> Sulfite. Thioredoxin + 3'-Phosphoadenylyl sulfate <=> Thioredoxin disulfide + Sulfite + Adenosine 3',5'-bisphosphate (R02021, EC 1.8.4.8). Catalysed by phosphoadenosine phosphosulfate reductase: cysH (MishRS11D_28170).
(4) Sulfite <=> Hydrogen sulfide. Hydrogen sulfide + 3 NADP+ + 3 H2O <=> Sulfite + 3 NADPH + 3 H+ (R00858, EC 1.8.1.2). Catalysed by sulfite reductase (NADPH) hemoprotein beta-component: cysI (MishRS11D_10090).

[Further reactions]
* Acetyl-CoA <=> Malonyl-CoA. ATP + Acetyl-CoA + HCO3- <=> ADP + Orthophosphate + Malonyl-CoA (R00742, EC 6.4.1.2). Catalysed by acetyl-CoA carboxylase, biotin carboxylase subunit: accC (MishRS11D_09720); acetyl-CoA carboxylase carboxyl transferase subunit alpha: accA (MishRS11D_13580); acetyl-CoA carboxylase carboxyl transferase subunit beta: accD (MishRS11D_24010); acetyl-CoA carboxylase biotin carboxyl carrier protein: accB (MishRS11D_09710).
* Propanoyl-CoA <=> L-erythro-3-Methylmalyl-CoA. Propanoyl-CoA + Glyoxylate <=> L-erythro-3-Methylmalyl-CoA (R00934, EC 4.1.3.24). Catalysed by malyl-CoA/(S)-citramalyl-CoA lyase: MishRS11D_11830.
* (3S)-Citramalyl-CoA <=> Acetyl-CoA + Pyruvate (R00237, EC 4.1.3.25). Catalysed by malyl-CoA/(S)-citramalyl-CoA lyase: MishRS11D_11830.
* Acetoacetyl-CoA <=> Acetyl-CoA. 2 Acetyl-CoA <=> CoA + Acetoacetyl-CoA (R00238, EC 2.3.1.9). Catalysed by acetyl-CoA C-acetyltransferase: atoB (MishRS11D_03820).
* Acetoacetyl-CoA <=> (R)-3-Hydroxybutanoyl-CoA. (R)-3-Hydroxybutanoyl-CoA + NADP+ <=> Acetoacetyl-CoA + NADPH + H+ (R01977, EC 1.1.1.36). Catalysed by acetoacetyl-CoA reductase: phbB-1 (MishRS11D_03830).
* Oxaloacetate + Acetyl-CoA <=> Citrate. Citrate + CoA <=> Acetyl-CoA + H2O + Oxaloacetate (R00351, EC 2.3.3.1). Catalysed by citrate synthase: gltA (MishRS11D_24110).
* Isocitrate <=> Oxalosuccinate. Isocitrate + NADP+ <=> Oxalosuccinate + NADPH + H+ (R01899, EC 1.1.1.42). Catalysed by isocitrate dehydrogenase: MishRS11D_30020.
* Oxalosuccinate <=> 2-Oxoglutarate. Oxalosuccinate <=> 2-Oxoglutarate + CO2 (R00268, EC 1.1.1.42). Catalysed by isocitrate dehydrogenase: MishRS11D_30020.
* 2-Oxoglutarate <=> L-Glutamate. L-Glutamate + NADP+ + H2O <=> 2-Oxoglutarate + Ammonia + NADPH + H+ (R00248, EC 1.4.1.13). Catalysed by glutamate synthase (NADPH) small chain: MishRS11D_21170.
* 5-Oxopentanoate <=> Glutarate. 5-Oxopentanoate + NAD+ + H2O <=> Glutarate + NADH + H+ (R02401, EC 1.2.1.20). Catalysed by succinate-semialdehyde dehydrogenase / glutarate-semialdehyde dehydrogenase: MishRS11D_17340.
* trans-Cinnamate <=> cis-3-(3-Carboxyethenyl)-3,5-cyclohexadiene-1,2-diol. trans-Cinnamate + Oxygen + NADH + H+ <=> cis-3-(3-Carboxyethenyl)-3,5-cyclohexadiene-1,2-diol + NAD+ (R06783, EC 1.14.12.19). Catalysed by 3-phenylpropionate/trans-cinnamate dioxygenase ferredoxin component: nirD_3 (MishRS11D_15870).
* CO2 <=> Formylmethanofuran. Formylmethanofuran + 2 Oxidized ferredoxin + H2O <=> Methanofuran + 2 Reduced ferredoxin + CO2 + 2 H+ (R03015, EC 1.2.7.12). Catalysed by formylmethanofuran dehydrogenase subunit A: fwdA (MishRS11D_09910); formylmethanofuran dehydrogenase subunit B: MishRS11D_40030; formylmethanofuran dehydrogenase subunit C: MishRS11D_09950.
* Formylmethanofuran <=> 5-Formyl-5,6,7,8-tetrahydromethanopterin. Formylmethanofuran + 5,6,7,8-Tetrahydromethanopterin <=> Methanofuran + 5-Formyl-5,6,7,8-tetrahydromethanopterin (R03390, EC 2.3.1.101). Catalysed by formylmethanofuran--tetrahydromethanopterin N-formyltransferase: ffsA (MishRS11D_09940).
* 5-Formyl-5,6,7,8-tetrahydromethanopterin <=> 5,10-Methenyltetrahydromethanopterin. 5,10-Methenyltetrahydromethanopterin + H2O <=> 5-Formyl-5,6,7,8-tetrahydromethanopterin + H+ (R03464, EC 3.5.4.27). Catalysed by methenyltetrahydromethanopterin cyclohydrolase: mch (MishRS11D_40060).
* Acetate <=> Acetyl-CoA. ATP + Acetate + CoA <=> AMP + Diphosphate + Acetyl-CoA (R00235, EC 6.2.1.1). Catalysed by acetyl-CoA synthetase: acsA2 (MishRS11D_21230).
* Formate + Tetrahydrofolate <=> 10-Formyltetrahydrofolate. Tetrahydrofolate + Formate + ATP <=> ADP + Orthophosphate + 10-Formyltetrahydrofolate (R00943, EC 6.3.4.3). Catalysed by formate--tetrahydrofolate ligase: fhs (MishRS11D_22210).
* 5,10-Methenyltetrahydrofolate <=> 5,10-Methylenetetrahydrofolate. 5,10-Methylenetetrahydrofolate + NADP+ <=> 5,10-Methenyltetrahydrofolate + NADPH (R01220, EC 1.5.1.5). Catalysed by methylenetetrahydrofolate/methylenetetrahydromethanopterin dehydrogenase (NADP+): mtdA (MishRS11D_20060).
* 5,10-Methylenetetrahydrofolate <=> 5-Methyltetrahydrofolate. 5-Methyltetrahydrofolate + NAD+ <=> 5,10-Methylenetetrahydrofolate + NADH + H+ (R07168, EC 1.5.1.54). Catalysed by methylenetetrahydrofolate reductase (NADH): metF (MishRS11D_01580).
* (2R)-3-Sulfolactate <=> 3-Sulfopyruvate. (2R)-3-Sulfolactate + NAD+ <=> 3-Sulfopyruvate + NADH + H+ (R07136, EC 1.1.1.37). Catalysed by malate dehydrogenase: mdh.
* L-Aspartate <=> 4-Phospho-L-aspartate. ATP + L-Aspartate <=> ADP + 4-Phospho-L-aspartate (R00480, EC 2.7.2.4). Catalysed by aspartate kinase: lysC (MishRS11D_18740).
* 4-Phospho-L-aspartate <=> L-Aspartate 4-semialdehyde. L-Aspartate 4-semialdehyde + Orthophosphate + NADP+ <=> 4-Phospho-L-aspartate + NADPH + H+ (R02291, EC 1.2.1.11). Catalysed by aspartate-semialdehyde dehydrogenase: asd (MishRS11D_31190).
* Ammonia <=> Hydroxylamine. Ammonia + Oxygen + Ubiquinol <=> Hydroxylamine + H2O + Ubiquinone (R00148, EC 1.14.99.39). Catalysed by methane/ammonia monooxygenase subunit B: MishRS11D_20930, MishRS11D_40470, MishRS11D_42090; methane/ammonia monooxygenase subunit C: MishRS11D_10350, MishRS11D_20910, MishRS11D_40490, MishRS11D_42100.
* Thiosulfate <=> Sulfate. Thiosulfate + 5 H2O + 8 Ferricytochrome c <=> 2 Sulfate + 8 Ferrocytochrome c + 10 H+ (R10151). Catalysed by sulfane dehydrogenase subunit SoxC: MishRS11D_07200; sulfur-oxidizing protein SoxY: MishRS11D_10330, MishRS11D_26630; sulfur-oxidizing protein SoxZ: soxZ (MishRS11D_19390); S-disulfanyl-L-cysteine oxidoreductase SoxD: MishRS11D_07190.
* Hydrogen sulfide <=> Sulfur. Hydrogen sulfide + 2 Ferricytochrome c <=> Sulfur + 2 Ferrocytochrome c + 2 H+ (R09499, EC 1.8.2.3). Catalysed by sulfide dehydrogenase [flavocytochrome c] flavoprotein chain: fccB-2 (MishRS11D_20890); cytochrome subunit of sulfide dehydrogenase: MishRS11D_20900.
* (Z)-But-2-ene-1,2,3-tricarboxylate <=> (2S,3R)-3-Hydroxybutane-1,2,3-tricarboxylate. (2S,3R)-3-Hydroxybutane-1,2,3-tricarboxylate <=> (Z)-But-2-ene-1,2,3-tricarboxylate + H2O (R04425, EC 4.2.1.99). Catalysed by aconitate hydratase 2 / 2-methylisocitrate dehydratase: acnB.
* Nitric oxide <=> Nitrous oxide. 2 Nitric oxide + 2 Ferrocytochrome c + 2 H+ <=> Nitrous oxide + 2 Ferricytochrome c + H2O (R00294, EC 1.7.2.5). Catalysed by nitric oxide reductase subunit C: MishRS11D_24530; nitric oxide reductase subunit B: norB (MishRS11D_24540).
* Acetaldehyde <=> Acetate. Acetaldehyde + NAD+ + H2O <=> Acetate + NADH + H+ (R00710, EC 1.2.1.3). Catalysed by aldehyde dehydrogenase (NAD+): MishRS11D_14580.
* Glycolate <=> Glyoxylate. Glycolate + Oxygen <=> Glyoxylate + Hydrogen peroxide (R00475, EC 1.1.3.15). Catalysed by glycolate dehydrogenase FAD-linked subunit: glcD (MishRS11D_06190); glycolate dehydrogenase FAD-binding subunit: glcE (MishRS11D_37280); glycolate dehydrogenase iron-sulfur subunit: MishRS11D_04200, glcF (MishRS11D_37290).

This pathway is Microbial metabolism in diverse environments - Methylomagnum ishizawai.
KEGG pathway misz01120
Class: Pathway map
